Organism: Saccharomyces cerevisiae S288C
Source: YMDB

Proteins:
Probable 1-acyl-sn-glycerol-3-phosphate acyltransferase (SLC1, YDL052C, P33333); Glycerol-3-phosphate O-acyltransferase 1 (GPT1, YBL011W, P32784); Glycerol-3-phosphate O-acyltransferase 2 (GPT2, YKR067W, P36148); Lysophospholipid acyltransferase (ALE1, YOR175C, Q08548); CDP-diacylglycerol--glycerol-3-phosphate 3-phosphatidyltransferase (PGS1, YCL004W, P25578); Phosphatidate cytidylyltransferase (CDS1, YBR029C, P38221); Cardiolipin synthase (CRD1, YDL142C, Q07560); Lipase 5 (TGL5, YOR081C, Q12043); Lipase 4 (TGL4, YKR089C, P36165); Phosphatidylglycerophosphatase GEP4, mitochondrial (GEP4, YHR100C, P38812); Taz1p (N1NWI7); Cld1p (N1P9W4); Mitochondrial distribution and morphology protein 35 (MDM35, YKL053C-A, O60200); Mitochondrial distribution and morphology protein 10 (MDM10, YAL010C, P18409); Maintenance of mitochondrial morphology protein 1 (MMM1, YLL006W, P41800); Mitochondrial distribution and morphology protein 34 (MDM34, YGL219C, P53083); Phosphatidate cytidylyltransferase, mitochondrial (TAM41, YGR046W, P53230); Protein UPS1, mitochondrial (UPS1, YLR193C, Q05776); Lysophosphatidic acid:oleoyl-CoA acyltransferase 1 (LOA1, YPR139C, Q06508); Mitochondrial distribution and morphology protein 12 (MDM12, YOL009C, Q92328)

Metabolites:
Coenzyme A; Glycerol 3-phosphate; Pyrophosphate; LPA(16:0/0:0); Cytidine triphosphate; Palmityl-CoA; Dihydroxyacetone phosphate; Cytidine monophosphate; NADPH; NADP; hexadec-2-enoyl-CoA; palmitoyl-CoA; hydron; water; phosphate; PA(16:0/16:1(9Z)); CL(12:0/14:1(11Z)/20:1(13Z)/22:0); 1-MLCL(0:0/16:0/16:0/16:0); 2-MLCL(16:0/16:0/16:0/0:0); CDP-DG(12:0/14:1(11Z)); CDP-DG(20:1(13Z)/22:0); PA(12:0/14:1(11Z)); PGP(16:0/16:0); PG(16:0/16:0); Glycerone phosphate

Reactions of these enzymes among the pathway's metabolites:
1. PA(12:0/14:1(11Z)) + Hydrogen Ion + Cytidine triphosphate => Pyrophosphate + CDP-DG(12:0/14:1(11Z)); enzyme: Phosphatidate cytidylyltransferase (CDS1), Phosphatidate cytidylyltransferase, mitochondrial (TAM41)
2. CDP-DG(12:0/14:1(11Z)) + Glycerol 3-phosphate => PGP(16:0/16:0) + Hydrogen Ion + Cytidine monophosphate; enzyme: CDP-diacylglycerol--glycerol-3-phosphate 3-phosphatidyltransferase (PGS1)
3. PGP(16:0/16:0) + water => phosphate + PG(16:0/16:0); enzyme: Phosphatidylglycerophosphatase GEP4, mitochondrial (GEP4)
4. PG(16:0/16:0) + CDP-DG(20:1(13Z)/22:0) => Cytidine monophosphate + Hydrogen Ion + CL(12:0/14:1(11Z)/20:1(13Z)/22:0); enzyme: Cardiolipin synthase (CRD1)
5. CL(12:0/14:1(11Z)/20:1(13Z)/22:0) => 1-MLCL(0:0/16:0/16:0/16:0); enzyme: Cld1p (N1P9W4)
6. 2-MLCL(16:0/16:0/16:0/0:0) => CL(12:0/14:1(11Z)/20:1(13Z)/22:0); enzyme: Taz1p (N1NWI7)

Pathway: Cardiolipin Biosynthesis CL(12:0/14:1(11Z)/20:1(13Z)/22:0) (PW006551)